One subsystem of Klebsiella_pneumoniae_subsp._pneumoniae_HS11286_Metacyc (JunGeng/Microbiota-D3), a genome-scale metabolic model of Klebsiella pneumoniae subsp. pneumoniae HS11286: 3 reactions and 2 genes.

1. cytidine kinase, EC 2.7.1.213
   ATP + cytidine → ADP + CMP + H+  (system)
   Genes: KPHS_35780

2. cytidine deaminase, EC 3.5.4.5
   cytidine + H+ + H2O → ammonium + uridine  (system)
   Genes: KPHS_36470

3. uridine kinase, EC 2.7.1.48
   ATP + uridine → ADP + H+ + UMP  (system)
   Genes: KPHS_35780

Subsystem: pyrimidine ribonucleosides salvage I